One subsystem of KB1 (AGStecher/OMM12-Resource), a genome-scale metabolic model of Enterococcus faecalis: 15 reactions and 5 genes.

- H2O + CELB => 2 beta-D-Glucose in the cytosol. cellobiose glucohydrolase (EC 3.2.1.21), encoded by QQR11400_1 or QQR11724_1 or QQR11964_1 or QQR11968_1 or QQR12225_1.
- H2O + CELB => 2 D-Glucose in the cytosol. cellobiose glucohydrolase (EC 3.2.1.21), encoded by QQR11400_1 or QQR11724_1 or QQR11964_1 or QQR11968_1 or QQR12225_1.
- H2O + alpha-Methyl-D-glucoside <=> D-Glucose + Methanol in the cytosol. beta-glucosidase (methyl-alpha-D-glucoside) (EC 3.2.1.21), encoded by QQR11400_1 or QQR11724_1 or QQR11964_1 or QQR11968_1 or QQR12225_1.
- H2O + beta-Methylglucoside <=> D-Glucose + Methanol in the cytosol. beta-glucosidase (EC 3.2.1.21), encoded by QQR11400_1 or QQR11724_1 or QQR11964_1 or QQR11968_1 or QQR12225_1.
- H2O + beta-D-Glucosyl-2-coumarinate => D-Glucose + 2-Coumarinate in the cytosol. beta-D-Glucosyl-2-coumarinate glucohydrolase (EC 3.2.1.21), encoded by QQR11400_1 or QQR11724_1 or QQR11964_1 or QQR11968_1 or QQR12225_1.
- H2O + D-Glucoside => D-Glucose + ROH in the cytosol. D-Glucoside glucohydrolase (EC 3.2.1.21), encoded by QQR11400_1 or QQR11724_1 or QQR11964_1 or QQR11968_1 or QQR12225_1.
- H2O + Cyanoglycoside => D-Glucose + Cyanohydrin in the cytosol. Cyanoglycoside glucohydrolase (EC 3.2.1.21), encoded by QQR11400_1 or QQR11724_1 or QQR11964_1 or QQR11968_1 or QQR12225_1.
- H2O + beta-Cellobiose => 2 beta-D-Glucose in the cytosol. cellobiose glucohydrolase (EC 3.2.1.21), encoded by QQR11400_1 or QQR11724_1 or QQR11964_1 or QQR11968_1 or QQR12225_1.
- H2O + alpha-Cellobiose => 2 ALPHA-D-GLUCOSE in the cytosol. cellobiose glucohydrolase (EC 3.2.1.21), encoded by QQR11400_1 or QQR11724_1 or QQR11964_1 or QQR11968_1 or QQR12225_1.
- H2O + Cyanoglycoside => beta-D-Glucose + Cyanohydrin in the cytosol. Cyanoglycoside glucohydrolase (EC 3.2.1.21), encoded by QQR11400_1 or QQR11724_1 or QQR11964_1 or QQR11968_1 or QQR12225_1.
- H2O + Cyanoglycoside => Cyanohydrin + ALPHA-D-GLUCOSE in the cytosol. Cyanoglycoside glucohydrolase (EC 3.2.1.21), encoded by QQR11400_1 or QQR11724_1 or QQR11964_1 or QQR11968_1 or QQR12225_1.
- H2O + beta-D-Glucosyl-2-coumarinate => beta-D-Glucose + 2-Coumarinate in the cytosol. beta-D-Glucosyl-2-coumarinate glucohydrolase (EC 3.2.1.21), encoded by QQR11400_1 or QQR11724_1 or QQR11964_1 or QQR11968_1 or QQR12225_1.
- H2O + beta-D-Glucosyl-2-coumarinate => 2-Coumarinate + ALPHA-D-GLUCOSE in the cytosol. beta-D-Glucosyl-2-coumarinate glucohydrolase (EC 3.2.1.21), encoded by QQR11400_1 or QQR11724_1 or QQR11964_1 or QQR11968_1 or QQR12225_1.
- H2O + Cellulose => beta-D-Glucose in the cytosol. 1,4-beta-D-Glucan glucohydrolase (EC 3.2.1.21), encoded by QQR11400_1 or QQR11724_1 or QQR11964_1 or QQR11968_1 or QQR12225_1.
- 499 H2O + Cellulose-e0 => 500 D-Glucose in the extracellular space. Extracellular cellulose degradation (EC 3.2.1.21), encoded by QQR11400_1 or QQR11724_1 or QQR11964_1 or QQR11968_1 or QQR12225_1.

Genes: QQR11400_1, QQR11724_1, QQR11964_1, QQR11968_1, QQR12225_1

Subsystem: lotaustralin degradation